AGORA2 Escherichia coli JB1 95: Alanine and aspartate metabolism
Organism: Escherichia coli JB1 95
12 reactions and 18 genes.

1. Alanine Racemase (ALAR), EC 5.1.1.1
   L-alanine <-> D-alanine  (cytosol)
   Genes: 869682.4.577.peg or 869682.4.711.peg

2. D-alanine--D-alanine ligase (EC 6.3.2.4) (ALAALA)
   2 D-alanine + ATP -> ADP + D-Alanyl-D-alanine + H+ + phosphate  (cytosol)

3. D-Amino acid dehydrogenase (DAAD), EC 1.4.99.1
   D-alanine + FAD + H2O -> FADH2 + Ammonium + Pyruvate  (cytosol)
   Genes: ECJB195_RS23010 or WP_001266908.1

4. N-Acetyl-L-Aspartate Amidohydrolase (NACASPAH), EC 3.5.1.15
   N-acetyl-L-aspartate(2-) + H2O -> Acetate + L-aspartate  (cytosol)
   Genes: ECJB195_RS23650

5. Argininosuccinate Synthase (ARGSS), EC 6.3.4.5
   L-aspartate + ATP + L-citrulline -> AMP + N(omega)-(L-Arginino)succinate + H+ + Diphosphate  (cytosol)
   Genes: 869682.4.2850_23.peg

6. Argininosuccinate Lyase (ARGSL), EC 4.3.2.1
   N(omega)-(L-Arginino)succinate <-> L-arginine + Fumarate  (cytosol)
   Genes: 869682.4.616_25.peg or 869682.4.9_26.peg

7. Asparagine Synthase (Glutamine-Hydrolysing) (ASNS1), EC 6.3.5.4
   L-aspartate + ATP + L-glutamine + H2O -> AMP + L-asparagine + L-glutamate + H+ + Diphosphate  (cytosol)
   Genes: 869682.4.2016_11.peg

8. L Aspartate ammonia ligase ADP forming (ASPNH4L)
   L-aspartate + ATP + Ammonium <-> ADP + L-asparagine + H+ + phosphate  (cytosol)
   Genes: ECJB195_RS11630

9. L-Asparagine Amidohydrolase / Cyanoamino Acid Metabolism / Nitrogen Metabolism Ec:3.5.1.1 Ec:3.5.1.38 (r0127)
   L-asparagine + H2O -> L-aspartate + Ammonium  (cytosol)
   Genes: 869682.4.3449_15.peg or 869682.4.439_16.peg

10. asparagine synthetase (ASNS2), EC 6.3.1.1
   L-aspartate + ATP + Ammonium -> AMP + L-asparagine + H+ + Diphosphate  (cytosol)
   Genes: 869682.4.2386.peg

11. L-aspartase (ASPT), EC 4.3.1.1
   L-aspartate -> Fumarate + Ammonium  (cytosol)
   Genes: ECJB195_RS18595 or WP_000069437.1

12. Aspartate Transaminase (ASPTA), EC 2.6.1.1
   2-Oxoglutarate + L-aspartate <-> L-glutamate + Oxaloacetate  (cytosol)
   Genes: 869682.4.2303.peg or 869682.4.243.peg or 869682.4.4591.peg